One subsystem of Psychrobacter_cryohalolentis_S24_bc20_testmultiplegenomes (TheMEMOLab/SalmonMicrobialGenomeAtlas_SMGA), a genome-scale metabolic model of Psychrobacter cryohalolentis: 6 reactions and 8 genes.
The model file names no subsystems; reactions are grouped by the subsystem or pathway that their identifiers have in BiGG, VMH, KEGG or MetaCyc, so a group may be only a fragment of its pathway.

- Nicotinamide adenine dinucleotide phosphate + 2 Reduced glutathione → H+ + Nicotinamide adenine dinucleotide phosphate - reduced + Oxidized glutathione in the cytosol. glutathione NADP plus oxidoreductase (EC 1.6.4.2, 1.8.1.7), encoded by Psychrobacter_cryohalolentis_S24_bc20__testmultiplegenomes.RAST.CDS.2138.
- Hydrogen peroxide + 2 Reduced glutathione → 2 H2O + Oxidized glutathione in the cytosol. glutathione hydrogen peroxide oxidoreductase (EC 1.11.1.9), encoded by Psychrobacter_cryohalolentis_S24_bc20__testmultiplegenomes.RAST.CDS.763.
- H2O + Reduced glutathione ⇌ L-Glutamate + Cys Gly in the cytosol. glutathione gamma glutamylaminopeptidase (EC 2.3.2.2, 3.4.19.13), encoded by Psychrobacter_cryohalolentis_S24_bc20__testmultiplegenomes.RAST.CDS.1347.
- H2O + Cys Gly ⇌ Glycine + L-Cysteine in the cytosol. L cysteinylglycine dipeptidase (EC 3.4.11.1, 3.4.11.2, 3.4.11.23), encoded by Psychrobacter_cryohalolentis_S24_bc20__testmultiplegenomes.RAST.CDS.486 or Psychrobacter_cryohalolentis_S24_bc20__testmultiplegenomes.RAST.CDS.1639 or Psychrobacter_cryohalolentis_S24_bc20__testmultiplegenomes.RAST.CDS.52.
- ATP + L-Glutamate + L-Cysteine → H+ + ADP + Phosphate + Gamma-L-Glutamyl-L-cysteine in the cytosol. L glutamate L cysteine gamma ligase ADP forming (EC 6.3.2.2), encoded by Psychrobacter_cryohalolentis_S24_bc20__testmultiplegenomes.RAST.CDS.44.
- ATP + Glycine + Gamma-L-Glutamyl-L-cysteine → H+ + ADP + Phosphate + Reduced glutathione in the cytosol. gamma L glutamyl L cysteine glycine ligase ADP forming (EC 6.3.2.3), encoded by Psychrobacter_cryohalolentis_S24_bc20__testmultiplegenomes.RAST.CDS.2208.

Genes: Psychrobacter_cryohalolentis_S24_bc20__testmultiplegenomes.RAST.CDS.2138, Psychrobacter_cryohalolentis_S24_bc20__testmultiplegenomes.RAST.CDS.763, Psychrobacter_cryohalolentis_S24_bc20__testmultiplegenomes.RAST.CDS.1347, Psychrobacter_cryohalolentis_S24_bc20__testmultiplegenomes.RAST.CDS.2208, Psychrobacter_cryohalolentis_S24_bc20__testmultiplegenomes.RAST.CDS.44, Psychrobacter_cryohalolentis_S24_bc20__testmultiplegenomes.RAST.CDS.486, Psychrobacter_cryohalolentis_S24_bc20__testmultiplegenomes.RAST.CDS.1639, Psychrobacter_cryohalolentis_S24_bc20__testmultiplegenomes.RAST.CDS.52

Subsystem: Glutathione metabolism